Fatty acid synthesis in an organism or community that the file does not name
Subsystem of SRR9219827.asm1 (Gibbons-Lab/2021_microbiome_course_data), a genome-scale metabolic model of an organism or community that the file does not name. It holds 4 reactions and 1 gene.
The model file names no subsystems; reactions are grouped by the subsystem or pathway that their identifiers have in BiGG, VMH, KEGG or MetaCyc, so a group may be only a fragment of its pathway.

1. Fatty acid biosynthesis (n-C14:1)
   Dodecanoyl-ACP (n-C12:0ACP) + 2 H+ + Malonyl-[acyl-carrier protein] + NADPH → Acyl carrier protein + CO2 + H2O + NADP+ + Cis-tetradec-7-enoyl-[acyl-carrier protein] (n-C14:1)  (cytosol)

2. B-ketoacyl synthetase (octadecanoate), EC 2.3.1.41
   Acetyl-CoA + 23 H+ + 8 Malonyl CoA + 16 NADPH → 8 CO2 + 9 CoA + 7 H2O + 16 NADP+ + Octadecanoate (n-C18:0)  (cytosol)
   Genes: k141_29_318

3. B-ketoacyl synthetase (n-C18:1)
   Acetyl-CoA + 22 H+ + 8 Malonyl CoA + 15 NADPH → 8 CO2 + 9 CoA + 7 H2O + 15 NADP+ + Octadecenoate (n-C18:1)  (cytosol)
   Genes: k141_29_318

4. B-ketoacyl synthetase (n-C16:1)
   Acetyl-CoA + 19 H+ + 7 Malonyl CoA + 13 NADPH → 7 CO2 + 8 CoA + 6 H2O + Hexadecenoate (n-C16:1) + 13 NADP+  (cytosol)
   Genes: k141_29_318